One subsystem of AGORA2 Streptococcus pneumoniae Taiwan19F 14, a genome-scale metabolic model of Streptococcus pneumoniae Taiwan19F 14, version 2.01: 7 reactions and 2 genes.

- Fe2+ + Protoporphyrin => 2 H+ + Protoheme in the cytosol. Ferrochelatase, Cytosol, encoded by SPT_RS05255. MetaNetX MNXR70157.
- L-Glutamate 1-semialdehyde <=> 5-Amino-4-oxopentanoate in the cytosol. glutamate-1-semialdehyde aminotransferase (EC 5.4.3.8), no gene assigned. MetaNetX MNXR2422.
- 2 5-Amino-4-oxopentanoate => 2 H2O + H+ + Porphobilinogen in the cytosol. Porphobilinogen Synthase (EC 4.2.1.24), no gene assigned. Rhea 24067; KEGG R00036; MetaNetX MNXR103095.
- H2O + 4 Porphobilinogen => Hydroxymethylbilane + 4 Ammonium in the cytosol. Hydroxymethylbilane Synthase (EC 2.5.1.61, 4.3.1.8), no gene assigned. Rhea 13188; KEGG R00084; MetaNetX MNXR100658.
- Hydroxymethylbilane => H2O + Uroporphyrinogen III in the cytosol. Uroporphyrinogen-Iii Synthase (EC 4.2.1.75), no gene assigned. KEGG R03165; MetaNetX MNXR105139.
- 4 H+ + Uroporphyrinogen III => 4 CO2 + Coproporphyrinogen III in the cytosol. Uroporphyrinogen Decarboxylase (Uroporphyrinogen Iii) (EC 4.1.1.37), no gene assigned. KEGG R03197; MetaNetX MNXR105140.
- Coproporphyrinogen III + 2 H+ + O2 => 2 CO2 + 2 H2O + Protoporphyrinogen IX in the cytosol. Coproporphyrinogen Oxidase (O2 Required) (EC 1.3.3.3), encoded by SPT_RS04295. Rhea 18260; KEGG R03220; MetaNetX MNXR96880.

Subsystem: Heme synthesis